Pentose phosphate pathway in Staphylococcus pseudintermedius HKU10 03
Subsystem of AGORA2 Staphylococcus pseudintermedius HKU10 03, a genome-scale metabolic model of Staphylococcus pseudintermedius HKU10 03, version 2.01. It holds 21 reactions and 28 genes.

- ATP + 2-deoxy-D-ribose → 2-deoxy-D-ribose 5-phosphate(2-) + ADP + H+ in the cytosol. Deoxyribokinase (EC 2.7.1.15), encoded by SPSINT_RS11545 or rbsK.
- 2-deoxy-D-ribose 5-phosphate(2-) ⇌ Acetaldehyde + Glyceraldehyde 3-phosphate in the cytosol. 2-Deoxy-D-ribose-5-phosphate acetaldehyde-lyase (EC 4.1.2.4), encoded by SPSINT_RS11250 or WP_015728635.1.
- Glyceraldehyde 3-phosphate + Sedoheptulose 7-phosphate ⇌ D-Erythrose 4-phosphate + D-Fructose 6-phosphate in the cytosol. Transaldolase (EC 2.2.1.2), encoded by 937773.3.1542_41.peg.
- Sedoheptulose 1,7-bisphosphate ⇌ Dihydroxyacetone phosphate + D-Erythrose 4-phosphate in the cytosol. Sedoheptulose 1,7-bisphosphate D-glyceraldehyde-3-phosphate-lyase (EC 4.1.2.13), encoded by SPSINT_RS09150 or SPSINT_RS11455.
- D-Erythrose 4-phosphate + D-xylulose 5-phosphate(2-) ⇌ D-Fructose 6-phosphate + Glyceraldehyde 3-phosphate in the cytosol. Transketolase (EC 2.2.1.1), encoded by 937773.3.1071_42.peg.
- H+ + Thiamine diphosphate + D-xylulose 5-phosphate(2-) ⇌ alpha,beta-Dihydroxyethyl-ThDP + Glyceraldehyde 3-phosphate in the cytosol. D-xylulose-5-phosphate:thiamin diphosphate glycolaldehydetransferase, encoded by WP_015729157.1.
- alpha-D-Ribose 5-phosphate + D-xylulose 5-phosphate(2-) ⇌ Glyceraldehyde 3-phosphate + Sedoheptulose 7-phosphate in the cytosol. Transketolase (EC 2.2.1.1), encoded by 937773.3.1071_42.peg.
- ATP + Sedoheptulose 7-phosphate → ADP + H+ + Sedoheptulose 1,7-bisphosphate in the cytosol. ATPSedoheptulose 7-phosphate 1-phosphotransferase (EC 2.7.1.11), encoded by (pfkA or SPSINT_RS07315) or (WP_015728624.1 or SPSINT_RS01260 or SPSINT_RS01265).
- 2-Deoxy-D-ribose 1-phosphate ⇌ 2-deoxy-D-ribose 5-phosphate(2-) in the cytosol. 2-Deoxy-D-Ribose 1-Phosphate 1, 5-Phosphomutase Ec:5.4.2.7, encoded by deoB or SPSINT_RS11245.
- beta-D-glucose 6-phosphate + NADP+ ⇌ 6-phospho-D-glucono-1,5-lactone + H+ + NADPH in the cytosol. beta-D-Glucose-6-phosphateNADP+ 1-oxoreductase (EC 1.1.1.49), encoded by 937773.3.1199_46.peg.
- 6-phospho-D-glucono-1,5-lactone + H2O → 6-Phospho-D-gluconate + H+ in the cytosol. 6-Phosphogluconolactonase (EC 3.1.1.31), encoded by 937773.3.1672_32.peg.
- 6-Phospho-D-gluconate + NADP+ → CO2 + NADPH + D-ribulose 5-phosphate(2-) in the cytosol. Phosphogluconate Dehydrogenase (EC 1.1.1.351, 1.1.1.44), encoded by 937773.3.1204_18.peg.
- D-ribulose 5-phosphate(2-) ⇌ D-xylulose 5-phosphate(2-) in the cytosol. Ribulose 5-Phosphate 3-Epimerase (EC 5.1.3.1), encoded by WP_014614135.1 or SPSINT_RS04735.
- alpha-D-Ribose 5-phosphate ⇌ D-ribulose 5-phosphate(2-) in the cytosol. Ribose-5-Phosphate Isomerase (EC 5.3.1.6), encoded by 937773.3.1998_39.peg.
- D-Glucose 6-phosphate + NADP+ → 6-phospho-D-glucono-1,5-lactone + H+ + NADPH in the cytosol. glucose 6-phosphate dehydrogenase, encoded by 937773.3.1199_46.peg.
- ATP + D-gluconate → 6-Phospho-D-gluconate + ADP + H+ in the cytosol. gluconokinase (EC 2.7.1.12), encoded by SPSINT_RS08605 or SPSINT_RS08605.
- alpha-D-Ribose 1-phosphate ⇌ alpha-D-Ribose 5-phosphate in the cytosol. Phosphopentomutase (EC 5.4.2.-, 5.4.2.2, 5.4.2.7), encoded by SPSINT_RS11245 or deoB.
- ATP + alpha-D-Ribose 5-phosphate ⇌ AMP + H+ + 5-Phospho-alpha-D-ribose 1-diphosphate in the cytosol. Phosphoribosylpyrophosphate Synthetase (EC 2.7.6.1), encoded by SPSINT_RS00820 or P3U61_RS11155.
- ATP + D-ribose → ADP + H+ + alpha-D-Ribose 5-phosphate in the cytosol. Ribokinase (EC 2.7.1.15), encoded by SPSINT_RS11545 or rbsK.
- ATP + D-ribulose → ADP + H+ + D-ribulose 5-phosphate(2-) in the cytosol. D-Ribulokinase (EC 2.7.1.47), encoded by SPSINT_RS11725 or (SPSINT_RS08990 or thiM).
- ATP + L-Ribulose → ADP + H+ + L-Ribulose 5-phosphate in the cytosol. L-ribulokinase (L-ribulose) (EC 2.7.1.16), encoded by SPSINT_RS11725.

Genes: SPSINT_RS11545, rbsK, SPSINT_RS11250, WP_015728635.1, SPSINT_RS09150, SPSINT_RS11455, 937773.3.1199_46.peg, 937773.3.1204_18.peg, SPSINT_RS08605, pfkA, SPSINT_RS07315, WP_015728624.1, SPSINT_RS01260, SPSINT_RS01265, 937773.3.1672_32.peg, SPSINT_RS11245, deoB, SPSINT_RS00820, P3U61_RS11155, SPSINT_RS11725, SPSINT_RS08990, thiM, WP_014614135.1, SPSINT_RS04735, 937773.3.1998_39.peg, 937773.3.1542_41.peg, WP_015729157.1, 937773.3.1071_42.peg